One subsystem of GCF_964251295.1 (pascalaldo/bigg_models_data), a genome-scale metabolic model of an organism or community that the file does not name: 28 reactions and 51 genes.
The model file names no subsystems; reactions are grouped by the subsystem or pathway that their identifiers have in BiGG, VMH, KEGG or MetaCyc, so a group may be only a fragment of its pathway.

- Acetaldehyde [extracellular space] <-> Acetaldehyde [cytosol]. Acetaldehyde reversible transport, spontaneous (no gene).
- N-Acetyl-D-mannosamine [extracellular space] + Phosphoenolpyruvate [cytosol] -> N-Acetyl-D-mannosamine 6-phosphate [cytosol] + Pyruvate [cytosol]. N-acetyl-D-mannosamine transport via PTS, encoded by CLOINNGCF_964251295_09120 or (CLOINNGCF_964251295_01605 and CLOINNGCF_964251295_05435).
- L-Alanine [extracellular space] + H+ [extracellular space] -> L-Alanine [cytosol] + H+ [cytosol]. L alanine reversible transport via proton symport, encoded by CLOINNGCF_964251295_02525 or CLOINNGCF_964251295_05030.
- L-Alanine [extracellular space] + Sodium [extracellular space] -> L-Alanine [cytosol] + Sodium [cytosol]. Alanine-Sodium symporter, encoded by CLOINNGCF_964251295_02525 or CLOINNGCF_964251295_05030.
- Biotin [extracellular space] + H+ [extracellular space] -> Biotin [cytosol] + H+ [cytosol]. Biotin uptake, encoded by CLOINNGCF_964251295_05595.
- Benzoate [extracellular space] <-> Benzoate [cytosol]. Benzoate transport (diffusion), spontaneous (no gene).
- CO2 [extracellular space] <-> CO2 [cytosol]. CO2 transporter via diffusion, spontaneous (no gene).
- Deoxycytidine [extracellular space] + H+ [extracellular space] -> Deoxycytidine [cytosol] + H+ [cytosol]. Deoxycytidine transport in via proton symport, no gene assigned.
- ATP [cytosol] + Deoxyribose [extracellular space] + H2O [cytosol] -> ADP [cytosol] + Deoxyribose [cytosol] + H+ [cytosol] + Phosphate [cytosol]. Deoxyribose transport via ABC system, encoded by CLOINNGCF_964251295_06065 and CLOINNGCF_964251295_14220.
- Fe2+ [extracellular space] -> Fe2+ [cytosol]. Iron  II  transport, encoded by CLOINNGCF_964251295_05045 or CLOINNGCF_964251295_08305 or CLOINNGCF_964251295_08310 or CLOINNGCF_964251295_09150 or CLOINNGCF_964251295_09155 or CLOINNGCF_964251295_09160 or CLOINNGCF_964251295_12835 or CLOINNGCF_964251295_13430 or CLOINNGCF_964251295_20720.
- D-Fructose [extracellular space] + Phosphoenolpyruvate [cytosol] -> D-Fructose 6-phosphate [cytosol] + Pyruvate [cytosol]. Fructose transport via PEP:Pyr PTS (f6p generating), encoded by CLOINNGCF_964251295_10870 or (CLOINNGCF_964251295_06130 and CLOINNGCF_964251295_06135) or (CLOINNGCF_964251295_09740 and CLOINNGCF_964251295_09745) or (CLOINNGCF_964251295_01020 and CLOINNGCF_964251295_01025 and CLOINNGCF_964251295_12790) or (CLOINNGCF_964251295_02750 and CLOINNGCF_964251295_07955 and CLOINNGCF_964251295_12055) or (CLOINNGCF_964251295_00275 and CLOINNGCF_964251295_10315 and CLOINNGCF_964251295_16805 and CLOINNGCF_964251295_16810) or (CLOINNGCF_964251295_00360 and CLOINNGCF_964251295_01420 and CLOINNGCF_964251295_17740 and CLOINNGCF_964251295_20575) or (CLOINNGCF_964251295_09035 and CLOINNGCF_964251295_09040 and CLOINNGCF_964251295_09045 and CLOINNGCF_964251295_09055).
- Glycine [extracellular space] + H+ [extracellular space] -> Glycine [cytosol] + H+ [cytosol]. Glycine reversible transport via proton symport, encoded by CLOINNGCF_964251295_05030.
- Guanine [extracellular space] <-> Guanine [cytosol]. Guanine transport, encoded by CLOINNGCF_964251295_20140.
- Guanine [extracellular space] + H+ [extracellular space] -> Guanine [cytosol] + H+ [cytosol]. Guanine reversible transport via proton symport, encoded by CLOINNGCF_964251295_04925.
- H2O [extracellular space] <-> H2O [cytosol]. H2O transport via diffusion, spontaneous (no gene).
- H+ [extracellular space] + Hypoxanthine [extracellular space] -> H+ [cytosol] + Hypoxanthine [cytosol]. Hypoxanthine reversible transport via proton symport, encoded by CLOINNGCF_964251295_04925.
- H+ [extracellular space] + Potassium [extracellular space] -> H+ [cytosol] + Potassium [cytosol]. Potassium reversible transport  via proton symport, encoded by CLOINNGCF_964251295_16680.
- H+ [extracellular space] + Maltose [extracellular space] -> H+ [cytosol] + Maltose [cytosol]. Maltose transport in via proton symport, encoded by CLOINNGCF_964251295_07205.
- H+ [extracellular space] + D-Mannose [extracellular space] -> H+ [cytosol] + D-Mannose [cytosol]. D mannose transport in via proton symport, encoded by CLOINNGCF_964251295_07205.
- Ammonium [extracellular space] <-> Ammonium [cytosol]. Ammonia reversible transport, encoded by CLOINNGCF_964251295_14030.
- Protoheme [extracellular space] <-> Protoheme [cytosol]. Heme transport, encoded by CLOINNGCF_964251295_05925.
- H+ [extracellular space] + Spermidine [cytosol] -> H+ [cytosol] + Spermidine [extracellular space]. Spermidine transport in via proton antiport, encoded by CLOINNGCF_964251295_20005.
- H+ [extracellular space] + Sucrose [extracellular space] -> H+ [cytosol] + Sucrose [cytosol]. Sucrose transport in via proton symport, encoded by CLOINNGCF_964251295_07205.
- Thymine [extracellular space] <-> Thymine [cytosol]. Thymine reversible transport via facilated diffusion, encoded by CLOINNGCF_964251295_20140.
- Uracil [extracellular space] <-> Uracil [cytosol]. Uracil transport via facilated diffusion, encoded by CLOINNGCF_964251295_20140.
- D-Xylose [extracellular space] <-> D-Xylose [cytosol]. D xylose reversible transport, encoded by CLOINNGCF_964251295_00430 and CLOINNGCF_964251295_12565 and CLOINNGCF_964251295_12570 and CLOINNGCF_964251295_17065.
Boundary reactions, extracellular space, both ways: L Arabinitol.
Boundary reactions, cytosol, both ways: D-Aspartate.

Subsystem: Transport, extracellular